A KEGG organism pathway
Organism: Escherichia coli W (Prokaryotes > Bacteria > Enterobacteria > Escherichia)
Derived from the reference map by orthology, which does not show that the pathway is active here.

## Reactions
  L-Arginine <=> D-Arginine (R00567, EC 5.1.1.10). Catalysed by amino-acid racemase: ygeA (ECW_m3085).
  L-Alanine <=> D-Alanine (R00401, EC 5.1.1.1). Catalysed by alanine racemase: dadX (ECW_m1275), alr (ECW_m4418).
  D-Alanine => D-Alanyl-D-alanine. ATP + 2 D-Alanine <=> ADP + Orthophosphate + D-Alanyl-D-alanine (R01150, EC 6.3.2.4). Catalysed by D-alanine-D-alanine ligase: ddlB (ECW_m0091), ddlA (ECW_m0451).
  L-Glutamine <=> D-Glutamine (R00579, EC 5.1.1.10). Catalysed by amino-acid racemase: ygeA.
  D-Glutamine => D-Glutamate. D-Glutamine + H2O <=> D-Glutamate + Ammonia (R01579, EC 3.5.1.2). Catalysed by glutaminase: ybaS (ECW_m0558), yneH (ECW_m1653).
  D-Glutamate => UDP-N-acetylmuramoyl-L-alanyl-D-glutamate. ATP + UDP-N-acetylmuramoyl-L-alanine + D-Glutamate <=> ADP + Orthophosphate + UDP-N-acetylmuramoyl-L-alanyl-D-glutamate (R02783, EC 6.3.2.9). Catalysed by UDP-N-acetylmuramoylalanine--D-glutamate ligase: murD (ECW_m0087).
  N-Acetyl-D-glutamate <=> N-Acetyl-L-glutamate (R13097, EC 5.1.1.25). Catalysed by L-Ala-D/L-Glu epimerase / N-acetyl-D-glutamate racemase: ycjG (ECW_m1421).
  L-Glutamate <=> D-Glutamate (R00260, EC 5.1.1.3). Catalysed by glutamate racemase: murI (ECW_m4325).
  L-Serine <=> D-Serine (R00589, EC 5.1.1.10). Catalysed by amino-acid racemase: ygeA.
  D-Serine <=> Pyruvate. D-Serine <=> Pyruvate + Ammonia (R00221, EC 4.3.1.18). Catalysed by D-serine dehydratase: dsdA (ECW_m2599).
  L-Ornithine <=> D-Ornithine (R00672, EC 5.1.1.10). Catalysed by amino-acid racemase: ygeA.
  D-Phenylalanine => Phenylpyruvate. D-Phenylalanine + H2O + Quinone <=> Phenylpyruvate + Ammonia + Hydroquinone (R01374, EC 1.4.5.1). Catalysed by D-amino-acid dehydrogenase: dadA (ECW_m1274).
  L-Cysteine <=> D-Cysteine (R00903, EC 5.1.1.10). Catalysed by amino-acid racemase: ygeA.
  D-Cysteine => Pyruvate. D-Cysteine + H2O <=> Hydrogen sulfide + Ammonia + Pyruvate (R01874, EC 4.4.1.15). Catalysed by D-cysteine desulfhydrase: dcyD (ECW_m2093).
  LL-2,6-Diaminoheptanedioate <=> meso-2,6-Diaminoheptanedioate (R02735, EC 5.1.1.7). Catalysed by diaminopimelate epimerase: dapF (ECW_m4110).
  meso-2,6-Diaminoheptanedioate => L-Lysine. meso-2,6-Diaminoheptanedioate <=> L-Lysine + CO2 (R00451, EC 4.1.1.20). Catalysed by diaminopimelate decarboxylase: lysA (ECW_m3083).
  L-Lysine <=> D-Lysine (R00460, EC 5.1.1.10). Catalysed by amino-acid racemase: ygeA.

Name of this pathway: D-Amino acid metabolism - Escherichia coli W
KEGG pathway elw00470
Class: Metabolism > Metabolism of other amino acids
